One carbon pool by folate in Lacticaseibacillus casei
Subsystem of Lactobacillus casei strain B900021 (Tjmoutinho/Lactobacillus), a genome-scale metabolic model of Lacticaseibacillus casei. It holds 10 reactions and 6 genes.
The model file names no subsystems; reactions are grouped by the subsystem or pathway that their identifiers have in BiGG, VMH, KEGG or MetaCyc, so a group may be only a fragment of its pathway.

reaction | equation | compartment | EC | gene rule | PMID
5,10-methylenetetrahydrofolate:NADP+ oxidoreductase | NADP + 5-10-Methylenetetrahydrofolate <-> NADPH + 5-10-Methenyltetrahydrofolate | cytosol | 1.5.1.5 | 1582__SBML_DOTPSBML_DOT__peg_._1788 and 1582__SBML_DOTPSBML_DOT__peg_._1788 | -
5,10-Methenyltetrahydrofolate 5-hydrolase(decyclizing) | H2O + 5-10-Methenyltetrahydrofolate <-> H+ + 10-Formyltetrahydrofolate | cytosol | 3.5.4.9 | 1582__SBML_DOTPSBML_DOT__peg_._1588 or (1582__SBML_DOTPSBML_DOT__peg_._1788 and 1582__SBML_DOTPSBML_DOT__peg_._1788) | -
Formate:tetrahydrofolate ligase (ADP-forming) | ATP + Formate + Tetrahydrofolate <-> ADP + Phosphate + 10-Formyltetrahydrofolate | cytosol | 6.3.4.3 | 1582__SBML_DOTPSBML_DOT__peg_._1588 | -
rxn03005 | 2 H+ + Tetrahydrofolate + N-Formyl-GAR <-> H2O + 5-10-Methenyltetrahydrofolate + GAR | cytosol | 2.1.2.2 | 1582__SBML_DOTPSBML_DOT__peg_._918 | -
S-Aminomethyldihydrolipoylprotein:(6S)-tetrahydrofolate aminomethyltransferase (ammonia-forming) | H2O + 5-10-Methenyltetrahydrofolate <-> H+ + 5-Formyltetrahydrofolate | cytosol | 2.1.2.10 | 1582__SBML_DOTPSBML_DOT__peg_._918 | -
5-Formyltetrahydrofolate:L-glutamate N-formiminotransferase | L-Glutamate + 5-Formyltetrahydrofolate <-> H+ + Tetrahydrofolate + N-Formyl-L-glutamate | cytosol | 2.1.2.5 | 1582__SBML_DOTPSBML_DOT__peg_._1775 | -
5,6,7,8-Tetrahydrofolate:NADP+ oxidoreductase | NADP + Tetrahydrofolate <-> NADPH + H+ + Dihydrofolate | cytosol | 1.5.1.3 | 1582__SBML_DOTPSBML_DOT__peg_._151 | -
Dihydrofolate:NADP+ oxidoreductase | NADP + Dihydrofolate <-> NADPH + H+ + Folate | cytosol | 1.5.1.3 | 1582__SBML_DOTPSBML_DOT__peg_._151 | -
5-Formyltetrahydrofolate cyclo-ligase (ADP-forming) | ATP + 5-Formyltetrahydrofolate -> ADP + Phosphate + 5-10-Methenyltetrahydrofolate | cytosol | 6.3.3.2 | 1582__SBML_DOTPSBML_DOT__peg_._523 | -
5-methyltetrahydrofolate:NAD+ oxidoreductase | NADH + H+ + 5-10-Methylenetetrahydrofolate -> NAD + 5-Methyltetrahydrofolate | cytosol | 1.5.1.20 | - | -

Genes: 1582__SBML_DOTPSBML_DOT__peg_._1788, 1582__SBML_DOTPSBML_DOT__peg_._1775, 1582__SBML_DOTPSBML_DOT__peg_._1588, 1582__SBML_DOTPSBML_DOT__peg_._523, 1582__SBML_DOTPSBML_DOT__peg_._918, 1582__SBML_DOTPSBML_DOT__peg_._151